Pathway: Glycine, serine and threonine metabolism - Streptococcus pneumoniae Hungary19A 6 (serotype 19A)
KEGG pathway spv00260
Organism: Streptococcus pneumoniae Hungary19A 6 (serotype 19A) (Prokaryotes > Bacteria > Bacilli > Streptococcus)
Derived from the reference map by orthology, which does not show that the pathway is active here.
Class: Metabolism > Amino acid metabolism

[Threonine biosynthesis, aspartate => homoserine => threonine (module M00018, complete in this genome)]
1) L-Aspartate => 4-Phospho-L-aspartate. ATP + L-Aspartate <=> ADP + 4-Phospho-L-aspartate (R00480, EC 2.7.2.4). Catalysed by aspartate kinase: SPH_0521.
2) 4-Phospho-L-aspartate => L-Aspartate 4-semialdehyde. L-Aspartate 4-semialdehyde + Orthophosphate + NADP+ <=> 4-Phospho-L-aspartate + NADPH + H+ (R02291, EC 1.2.1.11). Catalysed by aspartate-semialdehyde dehydrogenase: asd (SPH_1117).
3) L-Aspartate 4-semialdehyde <=> L-Homoserine. L-Homoserine + NAD+ <=> L-Aspartate 4-semialdehyde + NADH + H+ (R01773, EC 1.1.1.3). Catalysed by homoserine dehydrogenase: SPH_1493. Alternatively: L-Homoserine + NADP+ <=> L-Aspartate 4-semialdehyde + NADPH + H+ (R01775, EC 1.1.1.3). Catalysed by homoserine dehydrogenase: SPH_1493.
4) L-Homoserine => O-Phospho-L-homoserine. ATP + L-Homoserine <=> ADP + O-Phospho-L-homoserine (R01771, EC 2.7.1.39). Catalysed by homoserine kinase: thrB (SPH_1492).
5) O-Phospho-L-homoserine => L-Threonine. O-Phospho-L-homoserine + H2O <=> L-Threonine + Orthophosphate (R01466, EC 4.2.3.1). Catalysed by threonine synthase: thrC (SPH_2222).

[Further reactions]
* Glycine <=> L-Serine. 5,10-Methylenetetrahydrofolate + Glycine + H2O <=> Tetrahydrofolate + L-Serine (R00945, EC 2.1.2.1). Catalysed by glycine hydroxymethyltransferase: glyA (SPH_1127).
* L-Serine => Pyruvate. L-Serine <=> Pyruvate + Ammonia (R00220, EC 4.3.1.17, 4.3.1.19). Catalysed by L-serine dehydratase: sdaAA (SPH_0205), sdaAB (SPH_0206); threonine dehydratase: ilvA (SPH_0556).
* L-Allothreonine => L-2-Amino-3-oxobutanoic acid. L-Allothreonine + NADP+ <=> L-2-Amino-3-oxobutanoic acid + NADPH + H+ (R10851, EC 1.1.1.381). Catalysed by 3-hydroxy acid dehydrogenase / malonic semialdehyde reductase: SPH_2053.
* L-Threonine => 2-Oxobutanoate. L-Threonine <=> 2-Oxobutanoate + Ammonia (R00996, EC 4.3.1.19). Catalysed by threonine dehydratase: ilvA.
* L-Serine => L-Tryptophan. L-Serine + Indoleglycerol phosphate <=> L-Tryptophan + D-Glyceraldehyde 3-phosphate + H2O (R02722, EC 4.2.1.20). Catalysed by tryptophan synthase alpha chain: trpA (SPH_1932); tryptophan synthase beta chain: trpB (SPH_1934).
* D-Glycerate => 2-Phospho-D-glycerate. D-Glycerate + ATP <=> 2-Phospho-D-glycerate + ADP (R08572, EC 2.7.1.165). Catalysed by glycerate 2-kinase: SPH_1221.
* 2-Phospho-D-glycerate <=> 3-Phospho-D-glycerate (R01518, EC 5.4.2.11). Catalysed by 2,3-bisphosphoglycerate-dependent phosphoglycerate mutase: SPH_1765.

[Modules complete in this genome]
* Threonine biosynthesis, aspartate => homoserine => threonine (M00018)
